. (ModelSEED/MicrobiomeNotebooks): Purine metabolism
Organism: Amedibacillus dolichus DSM 3991
63 reactions and 35 genes.
The model file names no subsystems; reactions are grouped by the subsystem or pathway that their identifiers have in BiGG, VMH, KEGG or MetaCyc, so a group may be only a fragment of its pathway.

1. XTP pyrophosphohydrolase (rxn01962_c0), EC 3.6.1.-, 3.6.1.19, 3.6.1.66
   H2O + XTP -> PPi + 2 H+ + XMP  (cytosol)
   Genes: OAGBLH_03015

2. Xanthosine-5'-phosphate:L-glutamine amido-ligase (AMP-forming) (rxn00917_c0), EC 6.3.5.2
   H2O + ATP + L-Glutamine + XMP -> PPi + AMP + L-Glutamate + 3 H+ + GMP  (cytosol)
   Genes: OAGBLH_03625 or OAGBLH_10625 or OAGBLH_09650 or OAGBLH_10205 or OAGBLH_09650 or OAGBLH_10205

3. Guanosine 5'-monophosphate phosphohydrolase (rxn00913_c0), EC 3.1.3.5
   H2O + GMP -> Phosphate + Guanosine  (cytosol)
   Genes: OAGBLH_05190

4. guanosine:phosphate alpha-D-ribosyltransferase (rxn01548_c0), EC 2.4.2.1, 2.4.2.15
   Phosphate + Guanosine <-> Guanine + Ribose 1-phosphate  (cytosol)
   Genes: OAGBLH_02555

5. GMP:diphosphate 5-phospho-alpha-D-ribosyltransferase (rxn00915_c0), EC 2.4.2.22, 2.4.2.7, 2.4.2.8
   PRPP + Guanine -> PPi + H+ + GMP  (cytosol)
   Genes: OAGBLH_00585

6. ATP:GMP phosphotransferase (rxn00239_c0), EC 2.7.4.8
   ATP + H+ + GMP <-> ADP + GDP  (cytosol)
   Genes: OAGBLH_02895

7. Deoxyguanosine:orthophosphate ribosyltransferase (rxn01446_c0), EC 2.4.2.1, 2.4.2.4
   Phosphate + Deoxyguanosine <-> Guanine + deoxyribose-1-phosphate  (cytosol)
   Genes: OAGBLH_02555

8. Guanosine ribohydrolase (rxn01226_c0), EC 3.2.2.1, 3.2.2.8
   H2O + Guanosine <-> D-Ribose + Guanine  (cytosol)
   Genes: OAGBLH_00140

9. Xanthosine ribohydrolase (rxn01545_c0), EC 3.2.2.1, 3.2.2.8
   H2O + Xanthosine <-> D-Ribose + XAN  (cytosol)
   Genes: OAGBLH_00140

10. Inosine ribohydrolase (rxn01299_c0), EC 3.2.2.1, 3.2.2.2, 3.2.2.8
   H2O + Inosine <-> D-Ribose + HYXN  (cytosol)
   Genes: OAGBLH_00140

11. IMP:diphosphate phospho-D-ribosyltransferase (rxn00836_c0), EC 2.4.2.8
   PRPP + HYXN -> PPi + H+ + IMP  (cytosol)
   Genes: OAGBLH_00585

12. Inosine 5'-monophosphate phosphohydrolase (rxn00831_c0), EC 3.1.3.5, 3.1.3.99
   H2O + IMP -> Phosphate + Inosine  (cytosol)
   Genes: OAGBLH_05190

13. inosine:phosphate alpha-D-ribosyltransferase (rxn01358_c0), EC 2.4.2.1, 2.4.2.15
   Phosphate + Inosine <-> HYXN + Ribose 1-phosphate  (cytosol)
   Genes: OAGBLH_02555

14. Deoxyinosine:orthophosphate ribosyltransferase (rxn01985_c0), EC 2.4.2.1, 2.4.2.4
   Phosphate + Deoxyinosine <-> HYXN + deoxyribose-1-phosphate  (cytosol)
   Genes: OAGBLH_02555

15. Deoxyadenosine:orthophosphate ribosyltransferase (rxn01859_c0), EC 2.4.2.1
   Phosphate + Deoxyadenosine <-> Adenine + deoxyribose-1-phosphate  (cytosol)
   Genes: OAGBLH_02555

16. AMP:diphosphate phospho-D-ribosyltransferase (rxn00139_c0), EC 2.4.2.7, 2.4.2.8
   PRPP + Adenine -> PPi + AMP + H+  (cytosol)
   Genes: OAGBLH_09870

17. Adenosine:phosphate alpha-D-ribosyltransferase (rxn01138_c0), EC 2.4.2.1
   Phosphate + Adenosine <-> Adenine + Ribose 1-phosphate  (cytosol)
   Genes: OAGBLH_02555

18. Xanthosine:orthophosphate ribosyltransferase (rxn01649_c0), EC 2.4.2.-, 2.4.2.1
   Phosphate + Xanthosine <-> XAN + Ribose 1-phosphate  (cytosol)
   Genes: OAGBLH_02555

19. XMP:pyrophosphate phosphoribosyltransferase (rxn01544_c0), EC 2.4.2.22, 2.4.2.8
   PRPP + XAN -> PPi + H+ + XMP  (cytosol)
   Genes: OAGBLH_03250

20. Xanthosine 5'-phosphate phosphohydrolase (rxn01961_c0), EC 3.1.3.5
   H2O + XMP -> Phosphate + Xanthosine  (cytosol)
   Genes: OAGBLH_05190

21. IMP:NAD+ oxidoreductase (rxn00834_c0), EC 1.1.1.205
   H2O + NAD + IMP <-> NADH + H+ + XMP  (cytosol)
   Genes: OAGBLH_00205

22. IMP 1,2-hydrolase (decyclizing) (rxn00832_c0), EC 2.1.2.3, 3.5.4.10
   H2O + IMP <-> FAICAR  (cytosol)
   Genes: OAGBLH_07455

23. 10-Formyltetrahydrofolate:5'-phosphoribosyl-5-amino-4-imidazolecarboxamide formyltransferase (rxn03137_c0), EC 2.1.2.3
   10-Formyltetrahydrofolate + AICAR <-> Tetrahydrofolate + FAICAR  (cytosol)
   Genes: OAGBLH_07455

24. 10-Formyltetrahydrofolate:5'-phosphoribosylglycinamide formyltransferase (rxn03004_c0), EC 2.1.2.2
   10-Formyltetrahydrofolate + GAR <-> H+ + Tetrahydrofolate + N-Formyl-GAR  (cytosol)
   Genes: OAGBLH_07450

25. 5'-Phosphoribosylformylglycinamide:L-glutamine amido-ligase (ADP-forming) (rxn03084_c0), EC 6.3.5.3
   H2O + ATP + L-Glutamine + N-Formyl-GAR -> ADP + Phosphate + L-Glutamate + H+ + 5'-Phosphoribosylformylglycinamidine  (cytosol)
   Genes: OAGBLH_07435 and OAGBLH_07435

26. 2-(Formamido)-N1-(5-phosphoribosyl)acetamidine cyclo-ligase (ADP-forming) (rxn02937_c0), EC 6.3.3.1
   ATP + 5'-Phosphoribosylformylglycinamidine -> ADP + Phosphate + H+ + AIR  (cytosol)
   Genes: OAGBLH_07445

27. AMP aminohydrolase (rxn00130_c0), EC 3.5.4.17, 3.5.4.6
   NH3 + IMP -> H2O + AMP + H+  (cytosol)

28. guanosine-3',5'-bis(diphosphate) 3'-diphosphohydrolase (rxn00242_c0), EC 3.1.7.2
   H2O + Guanosine 3',5'-bis(diphosphate) -> PPi + GDP  (cytosol)
   Genes: OAGBLH_09865

29. ATP:AMP phosphotransferase (rxn00097_c0), EC 2.7.4.3
   ATP + AMP + H+ <-> 2 ADP  (cytosol)
   Genes: OAGBLH_08800

30. 2'-Deoxyguanosine 5'-monophosphate phosphohydrolase (rxn01445_c0), EC 3.1.3.5
   H2O + dGMP -> Phosphate + Deoxyguanosine  (cytosol)
   Genes: OAGBLH_05190

31. dGTP triphosphohydrolase (rxn01352_c0), EC 3.1.5.1
   H2O + dGTP <-> Deoxyguanosine + Triphosphate  (cytosol)
   Genes: OAGBLH_08285

32. 2'-Deoxyguanosine 5'-triphosphate:oxydized-thioredoxin 2'-oxidoreductase (rxn05234_c0), EC 1.17.4.2
   GTP + trdrd -> H2O + dGTP + trdox  (cytosol)
   Genes: OAGBLH_07065 or OAGBLH_07755

33. dGTP:pyruvate 2-O-phosphotransferase (rxn01354_c0), EC 2.7.1.40
   Pyruvate + dGTP <-> Phosphoenolpyruvate + H+ + dGDP  (cytosol)
   Genes: OAGBLH_09260

34. dATP:pyruvate 2-O-phosphotransferase (rxn00840_c0), EC 2.7.1.40
   Pyruvate + dATP <-> Phosphoenolpyruvate + H+ + dADP  (cytosol)
   Genes: OAGBLH_09260

35. ATP:dAMP phosphotransferase (rxn01127_c0), EC 2.7.4.11, 2.7.4.3
   ATP + H+ + dAMP <-> ADP + dADP  (cytosol)
   Genes: OAGBLH_08800

36. ATP:dADP phosphotransferase (rxn00839_c0), EC 2.7.4.6
   ATP + dADP <-> ADP + dATP  (cytosol)
   Genes: OAGBLH_00075

37. ATP:(d)GMP phosphotransferase (rxn01509_c0), EC 2.7.4.12, 2.7.4.8
   ATP + H+ + dGMP <-> ADP + dGDP  (cytosol)
   Genes: OAGBLH_02895

38. ATP:dGDP phosphotransferase (rxn01353_c0), EC 2.7.4.6
   ATP + dGDP <-> ADP + dGTP  (cytosol)
   Genes: OAGBLH_00075

39. ATP:GDP phosphotransferase (rxn00237_c0), EC 2.7.4.6
   ATP + GDP <-> ADP + GTP  (cytosol)
   Genes: OAGBLH_00075

40. Adenosine 5'-monophosphate phosphohydrolase (rxn00132_c0), EC 3.1.3.5
   H2O + AMP -> Phosphate + Adenosine  (cytosol)
   Genes: OAGBLH_05190

41. 5-carboxyamino-1-(5-phospho-D-ribosyl)imidazole carboxymutase (rxn05115_c0), EC 5.4.99.18
   5-phosphoribosyl-5-carboxyaminoimidazole <-> 5'-Phosphoribosyl-4-carboxy-5-aminoimidazole  (cytosol)
   Genes: OAGBLH_07430

42. 1-(5-Phosphoribosyl)-5-amino-4-carboxyimidazole:L-aspartate ligase (ADP-forming) (rxn03147_c0), EC 6.3.2.6
   ATP + L-Aspartate + 5'-Phosphoribosyl-4-carboxy-5-aminoimidazole -> ADP + Phosphate + H+ + SAICAR  (cytosol)
   Genes: OAGBLH_05110

43. 1-(5'-Phosphoribosyl)-5-amino-4-(N-succinocarboxamide)-imidazole AMP-lyase (rxn03136_c0), EC 4.3.2.2
   SAICAR -> H+ + Fumarate + AICAR  (cytosol)

44. 1-(5'-Phosphoribosyl)-5-amino-4-imidazolecarboxamide:pyrophosphate phosphoribosyltransferase (rxn03039_c0), EC 2.4.2.7
   PPi + H+ + AICAR <-> PRPP + 5-Amino-4-imidazolecarboxyamide  (cytosol)
   Genes: OAGBLH_09870

45. 5-phosphoribosylamine:diphosphate phospho-alpha-D-ribosyltransferase (glutamate-amidating) (rxn00790_c0), EC 2.4.2.14
   H2O + L-Glutamine + PRPP -> PPi + L-Glutamate + H+ + 5-Phosphoribosylamine  (cytosol)
   Genes: OAGBLH_07440

46. 5-Phospho-D-ribosylamine:glycine ligase (ADP-forming) (rxn02895_c0), EC 6.3.4.13
   ATP + Glycine + 5-Phosphoribosylamine -> ADP + Phosphate + H+ + GAR  (cytosol)
   Genes: OAGBLH_06300

47. ATP:IDP phosphotransferase (rxn00515_c0), EC 2.7.4.6
   ATP + IDP <-> ADP + ITP  (cytosol)
   Genes: OAGBLH_00075

48. Inosine 5'-triphosphate pyrophosphohydrolase (rxn00514_c0), EC 3.6.1.-, 3.6.1.19, 3.6.1.8
   H2O + ITP -> PPi + 2 H+ + IMP  (cytosol)
   Genes: OAGBLH_03015

49. ADPribose ribophosphohydrolase (rxn00775_c0), EC 3.6.1.-, 3.6.1.13, 3.6.1.21
   H2O + ADPribose -> AMP + 2 H+ + ribose-5-phosphate  (cytosol)
   Genes: OAGBLH_04635

50. 2'-Deoxyadenosine 5'-diphosphate:oxidized-thioredoxin 2'-oxidoreductase (rxn05231_c0), EC 1.17.4.1
   ADP + trdrd -> H2O + dADP + trdox  (cytosol)
   Genes: OAGBLH_01975 or OAGBLH_01970

51. GTP:pyruvate 2-O-phosphotransferase (rxn00304_c0), EC 2.7.1.40
   Pyruvate + GTP -> GDP + Phosphoenolpyruvate + H+  (cytosol)
   Genes: OAGBLH_09260

52. ATP:GTP 3'-diphosphotransferase (rxn00303_c0), EC 2.7.6.5
   ATP + GTP -> AMP + 2 H+ + Guanosine 5'-triphosphate,3'-diphosphate  (cytosol)
   Genes: OAGBLH_09865

53. ATP diphosphate-lyase (cyclizing; 3',5'-cyclic-AMP-forming) (rxn00065_c0), EC 4.6.1.1
   ATP -> PPi + H+ + cAMP  (cytosol)
   Genes: OAGBLH_07295

54. GTP phosphohydrolase (vesicle-releasing) (rxn00241_c0), EC 3.6.1.15, 3.6.1.5, 3.6.5.1
   H2O + GTP -> Phosphate + GDP + H+  (cytosol)
   Genes: OAGBLH_03820

55. 2'-Deoxyadenosine 5'-monophosphate phosphohydrolase (rxn01507_c0), EC 3.1.3.5
   H2O + dAMP -> Phosphate + Deoxyadenosine  (cytosol)
   Genes: OAGBLH_05190

56. 2'-Deoxyguanosine 5'-diphosphate:oxidized-thioredoxin 2'-oxidoreductase (rxn05233_c0), EC 1.17.4.1
   GDP + trdrd -> H2O + dGDP + trdox  (cytosol)
   Genes: OAGBLH_01950 or OAGBLH_03680 or (OAGBLH_01975 and OAGBLH_01970)

57. ATP:dIDP phosphotransferase (rxn02517_c0), EC 2.7.4.6
   ATP + dIDP <-> ADP + dITP  (cytosol)
   Genes: OAGBLH_00075

58. 2'-Deoxyinosine-5'-triphosphate pyrophosphohydrolase (rxn02518_c0), EC 3.6.1.-, 3.6.1.19
   H2O + dITP -> PPi + 2 H+ + dIMP  (cytosol)
   Genes: OAGBLH_03015

59. 2'-Deoxyadenosine 5'-triphosphate:oxydized-thioredoxin 2'-oxidoreductase (rxn05232_c0), EC 1.17.4.2
   ATP + trdrd -> H2O + dATP + trdox  (cytosol)
   Genes: OAGBLH_07065 or OAGBLH_07755

60. rxn04457 (rxn04457_c0)
   5-Hydroxy-2-oxo-4-ureido-2,5-dihydro-1H-imidazole-5-carboxylate -> CO2 + (R)-Allantoin  (cytosol)

61. ATP hydrolysis (rxn00062_c0), EC 3.6.1.15, 3.6.1.3, 3.6.1.5
   ATP + H2O -> ADP + Phosphate + H+  (cytosol)

62. Urea amidohydrolase (rxn00101_c0), EC 3.5.1.5
   H2O + 2 H+ + Urea -> CO2 + 2 NH3  (cytosol)

63. ATP:carbamate phosphotransferase (rxn00114_c0), EC 2.7.2.2
   ATP + CO2 + NH3 -> ADP + 2 H+ + Carbamoylphosphate  (cytosol)